One subsystem of AA1 (Toepfer-Lab/C7-maize-syncom), a genome-scale metabolic model of an organism or community that the file does not name: 43 reactions and 47 genes.
The model file names no subsystems; reactions are grouped by the subsystem or pathway that their identifiers have in BiGG, VMH, KEGG or MetaCyc, so a group may be only a fragment of its pathway.

1. Arsenate reductase, EC 1.20.4.1
   Arsenate + 2 Reduced glutathione + H+ => Arsenite + Oxidized glutathione + H2O  (cytosol)
   Genes: WP_079221094.1 or WP_079222452.1
   MetaNetX MNXR96113

2. Calcium / sodium antiporter (1:1)
   Calcium [cytosol] + Sodium [periplasm] <=> Calcium [periplasm] + Sodium [cytosol]
   Genes: WP_079223920.1
   Rhea 29255, 29256; MetaNetX MNXR96460

3. Chloride transport out via proton antiport (2:1) (periplasm)
   2 Chloride [cytosol] + H+ [periplasm] => 2 Chloride [periplasm] + H+ [cytosol]
   Genes: WP_079221904.1
   Rhea 29567, 29568; MetaNetX MNXR96796

4. FMNH2-dependent monooxygenase, EC 1.14.14.5
   Reduced FMN + Isethionic acid + O2 => FMN + Glycolaldehyde + H+ + H2O + Sulfite  (cytosol)
   Genes: WP_079221657.1
   Rhea 29715, 29716; MetaNetX MNXR99485

5. FMNH2-dependent monooxygenase (butanesulfonate), EC 1.14.14.5
   Butanesulfonate + Reduced FMN + O2 => Butanal + FMN + H+ + H2O + Sulfite  (cytosol)
   MetaNetX MNXR99491

6. Iron (II) transport via ABC system (periplasm)
   ATP [cytosol] + Fe2+ [periplasm] + H2O [cytosol] => ADP [cytosol] + Fe2+ [cytosol] + H+ [cytosol] + Phosphate [cytosol]
   Genes: WP_079221625.1
   MetaNetX MNXR99504

7. Ferroxidase, EC 1.16.3.1
   4 Fe2+ + 4 H+ + O2 => 4 Iron (Fe3+) + 2 H2O  (cytosol)
   Genes: WP_079222875.1
   Rhea 11148, 11149; KEGG R00078; MetaNetX MNXR99561

8. Ferric-dicitrate reductase via nadph
   2 Fe(III)dicitrate + NADPH => 4 Citrate + 2 Fe2+ + H+ + NADP+  (cytosol)
   Genes: WP_079220409.1

9. Iron transport from ferric-dicitrate via ABC system (periplasm)
   ATP [cytosol] + Fe(III)dicitrate [periplasm] + H2O [cytosol] => ADP [cytosol] + 2 Citrate [cytosol] + Iron (Fe3+) [cytosol] + H+ [cytosol] + Phosphate [cytosol]
   Genes: WP_079223502.1 or WP_174208711.1
   MetaNetX MNXR99508

10. Fe-enterobactin transport via ABC system (periplasm), EC 3.6.3.34
   ATP [cytosol] + Fe-enterobactin [periplasm] + H2O [cytosol] => ADP [cytosol] + Fe-enterobactin [cytosol] + H+ [cytosol] + Phosphate [cytosol]
   Genes: WP_174208711.1
   MetaNetX MNXR99546

11. Fe-enterobactin reduction via nadph
   2 Fe-enterobactin + NADPH => 2 Enterochelin + 2 Fe2+ + H+ + NADP+  (cytosol)
   Genes: WP_079220409.1

12. Enterochelin transport (secretion periplasm)
   Enterochelin [periplasm] + H+ [periplasm] => Enterochelin [extracellular space] + H+ [cytosol]
   Genes: WP_079223192.1
   MetaNetX MNXR99548

13. Ferroxidase, EC 1.16.3.1
   4 Fe2+ + 4 H+ + O2 => 4 Iron (Fe3+) + 2 H2O  (periplasm)
   Genes: WP_079222878.1 or WP_079223868.1
   Rhea 11148, 11149; KEGG R00078; MetaNetX MNXR99561

14. Iron (III) transport via ABC system (periplasm to cytoplasm), EC 3.6.3.30
   ATP [cytosol] + Iron (Fe3+) [periplasm] + H2O [cytosol] => ADP [cytosol] + Iron (Fe3+) [cytosol] + H+ [cytosol] + Phosphate [cytosol]
   Genes: WP_079222078.1
   Rhea 12332, 12333; MetaNetX MNXR99525

15. Hydrogen sulfide oxidation
   Hydrogen sulfide + 2 O2 => 2 H+ + Sulfate  (cytosol)
   Genes: none (spontaneous)
   MetaNetX MNXR100493

16. Magnesium (+2) transport in via diffusion
   Magnesium [periplasm] => Magnesium [cytosol]
   Genes: WP_079220892.1 or WP_079221331.1
   Rhea 29827, 29828; MetaNetX MNXR101507

17. Magnesium (Mg+2) ABC transporter (ubtake, periplasm), EC 3.6.3.2
   ATP [cytosol] + H2O [cytosol] + Magnesium [periplasm] => ADP [cytosol] + H+ [cytosol] + Magnesium [cytosol] + Phosphate [cytosol]
   Genes: WP_079222020.1 or (WP_079224207.1 and WP_192851847.1)
   Rhea 10260, 10261; MetaNetX MNXR101505

18. Manganese (Mn+2) transport out via proton antiport (periplasm)
   H+ [periplasm] + Manganese [cytosol] => H+ [cytosol] + Manganese [periplasm]
   Genes: WP_079220448.1
   MetaNetX MNXR101669

19. Molybdate transport via ABC system (periplasm), EC 3.6.3.29
   ATP [cytosol] + H2O [cytosol] + Molybdate [periplasm] => ADP [cytosol] + H+ [cytosol] + Molybdate [cytosol] + Phosphate [cytosol]
   Genes: WP_079221602.1 or WP_079222079.1
   Rhea 22020, 22021; MetaNetX MNXR101689

20. Sodium transport out via proton antiport (cytoplasm to periplasm)
   H+ [periplasm] + Sodium [cytosol] => H+ [cytosol] + Sodium [periplasm]
   Genes: WP_079221266.1
   Rhea 29419, 29420; MetaNetX MNXR101803

21. Ammonia reversible transport (periplasm)
   Ammonium [periplasm] <=> Ammonium [cytosol]
   Genes: WP_079224670.1 (can also be spontaneous)
   Rhea 28747, 28748; MetaNetX MNXR101950

22. Nitrate transport in via nitrite antiport (periplasm)
   Nitrite [cytosol] + Nitrate [periplasm] => Nitrite [periplasm] + Nitrate [cytosol]
   Genes: WP_079222088.1
   Rhea 28743, 28744; MetaNetX MNXR101995

23. O2 transport via diffusion (periplasm)
   O2 [periplasm] <=> O2 [cytosol]
   Genes: none (spontaneous)
   MetaNetX MNXR102090

24. Phosphate reversible transport via symport (periplasm)
   H+ [periplasm] + Phosphate [periplasm] => H+ [cytosol] + Phosphate [cytosol]
   Genes: WP_079221424.1
   Rhea 29939, 29940; MetaNetX MNXR102872

25. Phosphate transport via ABC system (uptake, periplasm), EC 3.6.3.27
   ATP [cytosol] + H2O [cytosol] + Phosphate [periplasm] => ADP [cytosol] + H+ [cytosol] + 2 Phosphate [cytosol]
   Genes: (WP_079221291.1 and WP_079221292.1 and WP_079221295.1) or (WP_079221291.1 and WP_079221292.1 and WP_079221293.1 and WP_079221294.1) or (WP_079221291.1 and WP_079221292.1 and WP_079221293.1 and WP_079221295.1)
   Rhea 24440, 24441; MetaNetX MNXR102870

26. Salmochelin S4 Fe III transport via ABC system periplasm
   ATP [cytosol] + H2O [cytosol] + Salmochelin-S4-Fe-III [periplasm] => ADP [cytosol] + H+ [cytosol] + Phosphate [cytosol] + Salmochelin-S4-Fe-III [cytosol]
   MetaNetX MNXR104256

27. Salmochelin S4 Fe III reduction Fe III unloading
   FADH2 + 2 Salmochelin-S4-Fe-III => FAD + 2 Fe2+ + 2 H+ + 2 Salmochelin-S4  (cytosol)
   MetaNetX MNXR104253

28. Salmochelin s4 hydrolase
   H2O + Salmochelin-S4 => Salmochelin-S2  (periplasm)
   Genes: WP_079221875.1
   MetaNetX MNXR104259

29. Salmochelin s2 secretion
   Salmochelin-S2 [periplasm] => Salmochelin-S2 [extracellular space]
   MetaNetX MNXR104251

30. Sulfate transport via ABC system (periplasm), EC 3.6.3.25
   ATP [cytosol] + H2O [cytosol] + Sulfate [periplasm] => ADP [cytosol] + H+ [cytosol] + Phosphate [cytosol] + Sulfate [cytosol]
   Genes: WP_079221602.1 or WP_079222078.1 or WP_079222079.1
   Rhea 10192, 10193; MetaNetX MNXR104655

31. Thiosulfate transport via ABC system (periplasm), EC 3.6.3.25
   ATP [cytosol] + H2O [cytosol] + Thiosulfate [periplasm] => ADP [cytosol] + H+ [cytosol] + Phosphate [cytosol] + Thiosulfate [cytosol]
   Genes: WP_079221602.1
   Rhea 29871, 29872; MetaNetX MNXR104964

32. Cadmium (Cd+2) transport out via proton antiport (periplasm)
   Cadmium [cytosol] + H+ [periplasm] => Cadmium [periplasm] + H+ [cytosol]
   Genes: WP_079220448.1
   Rhea 28739, 28740; MetaNetX MNXR96497

33. Cadmium (+2) transport in via permease (no H+)
   Cadmium [periplasm] => Cadmium [cytosol]
   Rhea 28707, 28708; MetaNetX MNXR96499

34. Cobalt (Co+2) transport out via proton antiport (periplasm)
   Co2+ [cytosol] + H+ [periplasm] => Co2+ [periplasm] + H+ [cytosol]
   Genes: WP_079220448.1
   MetaNetX MNXR96820

35. Cobalt transport in via permease (no H+)
   Co2+ [periplasm] => Co2+ [cytosol]
   Genes: WP_079221331.1
   Rhea 28578, 28579; MetaNetX MNXR96821

36. Potassium ABC transporter (periplasm), EC 3.6.3.10, 3.6.3.12
   ATP [cytosol] + H2O [cytosol] + Potassium [periplasm] => ADP [cytosol] + H+ [cytosol] + Potassium [cytosol] + Phosphate [cytosol]
   Genes: WP_079224999.1 or (WP_079224995.1 and WP_079224997.1 and WP_079224999.1) or (WP_079224997.1 and WP_079224999.1 and WP_079225001.1)
   Rhea 16777, 16778; MetaNetX MNXR100657

37. Potassium transport out via proton antiport (periplasm)
   H+ [periplasm] + Potassium [cytosol] => H+ [cytosol] + Potassium [periplasm]
   Genes: WP_079221627.1 or WP_079222912.1 or WP_079224209.1 or (WP_079223911.1 and WP_079223912.1 and WP_079223914.1 and WP_079223916.1 and WP_079223917.1 and WP_079223919.1)
   Rhea 29467, 29468; MetaNetX MNXR100939

38. Potassium transport in via proton symport (periplasm)
   H+ [periplasm] + Potassium [periplasm] => H+ [cytosol] + Potassium [cytosol]
   Genes: WP_174208693.1
   Rhea 28490, 28491; MetaNetX MNXR100951

39. Nickle (Ni+2) transport out via proton antiport (periplasm)
   H+ [periplasm] + Nickel [cytosol] => H+ [cytosol] + Nickel [periplasm]
   Genes: WP_079220448.1
   MetaNetX MNXR101956

40. Nickel (+2) transport in via permease (no H+)
   Nickel [periplasm] => Nickel [cytosol]
   Genes: WP_079221331.1
   Rhea 29831, 29832; MetaNetX MNXR101958

41. Nickel transport via ABC system (uptake, periplasm), EC 3.6.3.24
   ATP [cytosol] + H2O [cytosol] + Nickel [periplasm] => ADP [cytosol] + H+ [cytosol] + Nickel [cytosol] + Phosphate [cytosol]
   Genes: WP_079222020.1 or WP_079223502.1
   Rhea 15557, 15558; MetaNetX MNXR101959

42. Zinc (Zn+2) transport out via proton antiport (periplasm)
   H+ [periplasm] + Zinc [cytosol] => H+ [cytosol] + Zinc [periplasm]
   Genes: WP_079220448.1
   Rhea 28839, 28840; MetaNetX MNXR105278

43. Zinc (Zn+2) transport via ABC system (periplasm), EC 3.6.3.5
   ATP [cytosol] + H2O [cytosol] + Zinc [periplasm] => ADP [cytosol] + H+ [cytosol] + Phosphate [cytosol] + Zinc [cytosol]
   Genes: WP_079222910.1
   Rhea 29795, 29796; MetaNetX MNXR105281

Genes: WP_079221094.1, WP_079222452.1, WP_079223920.1, WP_079220448.1, WP_079221904.1, WP_079221331.1, WP_079221657.1, WP_079221625.1, WP_079220409.1, WP_079223502.1, WP_174208711.1, WP_079222078.1, WP_079223192.1, WP_079222875.1, WP_079222878.1, WP_079223868.1, WP_079224999.1, WP_079224995.1, WP_079224997.1, WP_079225001.1, WP_174208693.1, WP_079221627.1, WP_079222912.1, WP_079224209.1, WP_079223911.1, WP_079223912.1, WP_079223914.1, WP_079223916.1, WP_079223917.1, WP_079223919.1, WP_079220892.1, WP_079222020.1, WP_079224207.1, WP_192851847.1, WP_079221602.1, WP_079222079.1, WP_079221266.1, WP_079224670.1, WP_079222088.1, WP_079221424.1, WP_079221291.1, WP_079221292.1, WP_079221295.1, WP_079221293.1, WP_079221294.1, WP_079221875.1, WP_079222910.1

Subsystem: Inorganic Ion Transport and Metabolism